487.517 (emmamglass/PATHGENN), a genome-scale metabolic model of Neisseria meningitidis: subsystems with one or two reactions
The model file names no subsystems; reactions are grouped by the subsystem or pathway that their identifiers have in BiGG, VMH, KEGG or MetaCyc, so a group may be only a fragment of its pathway.
Gene identifiers with a prefix, such as nma:NMA1906, appear to be sequence matches in KEGG and can belong to other species.

D-Alanine metabolism
- L-Alanine <=> D-Alanine in the cytosol. ALAR (EC 5.1.1.1), encoded by nma:NMA1906.
- ATP + 2 D-Alanine => ADP + Phosphate + Ala-Ala + H+ in the cytosol. ALAALAr (EC 6.3.2.4), encoded by nma:NMA2060 or gme:Gmet_0415.

Glycerolipid metabolism
- Diglucosyl-diacylglycerol + Phosphatidylglycerol <=> Glycerophosphoglycoglycerolipid + 1,2-Diacyl-sn-glycerol in the cytosol. Phosphatidylglycerol:Membrane-Derived-Oligosaccharide-D-Glucose Glycerophosphotransferase (EC 2.7.8.20), encoded by cml:BN424_805 or rxy:Rxyl_0854 or hsd:SD1D_2114.
- 1,2-Diacyl-sn-glycerol + ATP <=> 1,2-diacyl-sn-glycerol 3-phosphate + ADP + H+ in the cytosol. ATP:1,2-diacylglycerol 3-phosphotransferase (EC 2.7.1.107), encoded by apr:Apre_0330 or nme:NMB1558.

pyruvate fermentation to acetate and lactate I
- CoA + NAD + Pyruvate <=> NADH + CO2 + Acetyl-CoA in the cytosol. Pyruvate Dehydrogenase (EC 1.2.1.-, 1.2.1.M10, 1.2.4.1), encoded by nma:NMA1556 or nmw:NMAA_1070 or nmq:NMBM04240196_1214 or nmw:NMAA_0753 or nmq:NMBM04240196_0865.

superpathway of cytosolic glycolysis (plants), pyruvate dehydrogenase and TCA cycle
- NAD + CoA + 2-Oxoglutarate <=> Succinyl-CoA + NADH + CO2 in the cytosol. 2-Oxoglutarate dehydrogenase complex (EC 1.2.1.M9, 1.2.4.2, 1.8.1.4), encoded by nma:NMA1556 or nmx:NMA510612_1284 or nmq:NMBM04240196_1214 or nmw:NMAA_0753 or nmx:NMA510612_1285.

Butirosin and neomycin biosynthesis
- NAD + FMNH2 <=> NADH + FMN + H+ in the cytosol. FMNH2:NAD+ oxidoreductase (EC 1.5.1.-, 1.5.1.29, 1.5.1.39), encoded by nmw:NMAA_0302 or lje:BUE77_07795.

Biosynthesis of type II polyketide backbone
- 7,9,12-Octaketide intermediate 2 <=> 7,9,12-Octaketide intermediate 3 + 2 H2O in the cytosol. R09265 (EC 4.2.1.-), encoded by sci:B446_13365.

Aminoacyl-tRNA biosynthesis
- Glu-tRNA(Gln) + H2O + ATP + L-Glutamine <=> Gln-tRNA(Gln) + ADP + Phosphate + L-Glutamate + H+ in the cytosol. Glu-Trna(Gln):L-Glutamine Amido-Ligase(Adp-Forming) (EC 6.3.5.7), encoded by nma:NMA1567 or nma:NMA1570 or nma:NMA1568.
- Asn-tRNA(Asn) + ADP + Phosphate + L-Glutamate + 2 H+ <=> Asp-tRNA(Asn) + H2O + ATP + L-Glutamine in the cytosol. Asp-tRNA(Asn):L-glutamine amido-ligase (ADP-forming) (EC 6.3.5.6), encoded by nma:NMA1567 or nma:NMA1570 or nma:NMA1568.

Kdo transfer to lipid IVA III (Chlamydia)
- CMP-KDO + kdo2-lipid iva <=> Kdo3-lipid IVA + CMP + H+ in the cytosol. Cmp-3-Deoxy-D-Manno-Oct-2-Ulosonate:(Kdo)2-Lipid Iva 3-Deoxy-D-Manno-Oct-2-Ulosonate Transferase [(2->8) Glycosidic Bond-Forming] (EC 2.4.99.14), encoded by nma:NMA0261 or hor:Hore_18890.

molybdenum cofactor biosynthesis
- Molybdopterin + ATP <=> 5'-O-{[({[(5aR,8R,9aR)-2-amino-4-oxo-6-sulfanyl-7-sulfido-3,5,5a,8,9a,10-hexahydro-4H-pyrano[3,2-g]pteridin-8-yl]methoxy}phosphinato)oxy]phosphinato}adenosine + PPi in the cytosol. ATP:molybdopterin adenylyltransferase (EC 2.7.7.75), encoded by rpne:NCTC8284_03738.
- Molybdate + 5'-O-{[({[(5aR,8R,9aR)-2-amino-4-oxo-6-sulfanyl-7-sulfido-3,5,5a,8,9a,10-hexahydro-4H-pyrano[3,2-g]pteridin-8-yl]methoxy}phosphinato)oxy]phosphinato}adenosine + H+ <=> Mo-molybdopterin + H2O + AMP in the cytosol. Adenylyl-Molybdopterin:Molybdate Molybdate Transferase (Amp-Forming) (EC 2.10.1.1), encoded by iva:Isova_2221 or aai:AARI_04680 or jlv:G3257_23770.

Styrene degradation
- Acrylamide + H2O => Acrylate + NH3 in the cytosol. Acrylamidase (EC 3.5.1.4), encoded by lagg:B0E33_10030 or vei:Veis_0353.
- NH3 + PACT => Benzyl cyanide + 2 H2O + H+ in the cytosol. NIT2 (NITRILASE 2) (EC 3.5.5.1), encoded by pse:NH8B_1273.

cyanate degradation
- H+ + H2CO3 <=> H2O + CO2 in the cytosol. Carbonic acid hydro-lyase (EC 4.2.1.1), encoded by nme:NMB2025 or nsr:NS506_03881.

C5-Branched dibasic acid metabolism
- Itaconate + ATP + CoA <=> Itaconyl-CoA + ADP + Phosphate in the cytosol. Itaconate--CoA ligase (ADP-forming) (EC 6.2.1.5), encoded by nms:NMBM01240355_0957 or nmw:NMAA_0755.

Biosynthesis of unsaturated fatty acids
- 3-Oxostearoyl-CoA + NADPH + H+ <=> 3-Hydroxystearoyl-CoA + NADP in the cytosol. rxn07573 (EC 1.1.1.-), encoded by nma:NMA0533.

Inositol phosphate metabolism
- Inositol 1-phosphate + H2O => L-Inositol + Phosphate in the cytosol. 1D-myo-Inositol 1-phosphate phosphohydrolase (EC 3.1.3.25), encoded by nma:NMA0529 or nma:NMA1559.
- Inositol 4-phosphate + H2O => Phosphate + L-Inositol in the cytosol. 1D-myo-Inositol 4-phosphate phosphohydrolase (EC 3.1.3.25), encoded by nma:NMA0529 or nma:NMA1559.

Galactose metabolism
- UDP-glucose <=> UDP-galactose in the cytosol. 4-epimerase (EC 5.1.3.2), encoded by mtu:Rv0806c or nmx:NMA510612_0202 or nmz:NMBNZ0533_0083 or nmw:NMAA_1895 or mbas:ALGA_1254.

Glycosphingolipid biosynthesis - ganglio series
- GM2 + H2O <=> N-Acetyl-beta-D-galactosamine + GM3 in the cytosol. N-Acetyl-D-galactosaminyl-(N-acetylneuraminyl)-D-galactosyl-D- glucosylceramide N-acetylhexosaminohydrolase (EC 3.2.1.52), encoded by gdj:Gdia_1396 or fls:GLV81_17580.

Lysine degradation
- 5-Oxopentanoate + H2O + NAD <=> Glutarate + NADH + 2 H+ in the cytosol. glutarate-semialdehyde:NAD+ oxidoreductase (EC 1.2.1.20), encoded by nma:NMA1696.
- gamma-butyrobetaine + O2 + 2-Oxoglutarate => D-Carnitine + CO2 + Succinate in the cytosol. 4-Trimethylammoniobutanoate,2-oxoglutarate:oxygen oxidoreductase (3-hydroxylating) (EC 1.14.11.1), encoded by noa:BKM31_14220.

Sphingolipid metabolism
- Cerebroside + 5-acetamido-3,5-dideoxy-D-glycero-beta-D-galacto-non-2-ulopyranosonate <=> GM4 + H2O in the cytosol. Acylneuraminyl hydrolase (EC 3.2.1.18), encoded by ooi:A6A10_02535 or fcl:A4G17_07460.

superpathway of seleno-compound metabolism
- O-Acetyl-L-serine + Selenide <=> Acetate + Selenocysteine in the cytosol. O3-Acetyl-L-serine acetate-lyase (adding hydrogen sulfide) (EC 2.5.1.47), encoded by pfla:Pflav_073950 or nme:NMB0763.

Chloroalkane and chloroalkene degradation
- Ethyne + H2O + ATP + H+ + Reducedferredoxin <=> Ethylene + ADP + Phosphate + Oxidizedferredoxin in the cytosol. Reduced Ferredoxin:Acetylene Oxidoreductase (Atp-Hydrolysing) (EC 1.18.6.1), encoded by seds:AAY24_16615 or fpla:A4U99_06700.
- cis-3-Chloro-2-propene-1-ol + NAD <=> cis-3-Chloroallyl aldehyde + NADH + H+ in the cytosol. cis-3-Chloro-2-propene-1-ol:NAD+ oxidoreductase (EC 1.1.1.1), encoded by std:SPPN_10495 or nme:NMB1304 or nmz:NMBNZ0533_0584 or halr:EFA46_010005.

unsaturated, even numbered fatty acid beta-oxidation
- 3-Hydroxybutanoyl-CoA <=> H2O + Crotonyl-CoA in the cytosol. Atech2 (EC 4.2.1.119, 4.2.1.17, 4.2.1.55), encoded by dex:HWD60_13890.

Naphthalene degradation
- (2-Naphthyl)methanol + NAD <=> 2-Naphthaldehyde + NADH + H+ in the cytosol. Alcohol:Nad+ Oxidoreductase (EC 1.1.1.1), encoded by std:SPPN_10495 or nme:NMB1304 or nmz:NMBNZ0533_0584 or halr:EFA46_010005.
- 1-Naphthalenemethanol + NAD <=> 1-Naphthaldehyde + NADH + H+ in the cytosol. 1-Hydroxymethylnaphthalene:Nad+ Oxidoreductase (EC 1.1.1.1), encoded by std:SPPN_10495 or nme:NMB1304 or nmz:NMBNZ0533_0584 or halr:EFA46_010005.

Carbon fixation in photosynthetic organisms
- D-fructose-6-phosphate + Glyceraldehyde3-phosphate <=> D-Xylulose5-phosphate + D-Erythrose4-phosphate in the cytosol. Transketolase, Putative (EC 2.2.1.1), encoded by nmx:NMA510612_1862.
- Glycerone-phosphate + D-Erythrose4-phosphate <=> Sedoheptulose 1,7-bisphosphate in the cytosol. Sedoheptulose 1,7-Bisphosphate D-Glyceraldehyde-3-Phosphate-Lyase (EC 4.1.2.-, 4.1.2.13), encoded by nmd:NMBG2136_0351.

Arachidonic acid metabolism
- 15(S)-HPETE + 2 GSH => Oxidized glutathione + 15(S)-HETE + H2O in the cytosol. Glutathione: 15-HPETE oxidoreductase (EC 1.11.1.9), encoded by fte:Fluta_2507 or nme:NMB1621.
- 5(S)-HPETE + 2 GSH => 5-HETE + H2O + Oxidized glutathione in the cytosol. Glutathione: 5-HPETE oxidoreductase (EC 1.11.1.9), encoded by fte:Fluta_2507 or nme:NMB1621.

Ether lipid metabolism
- 1-Radyl-2-acyl-sn-glycero-3-phosphocholine + H2O <=> 1-Alkyl-sn-glycero-3-phosphocholine + Carboxylic acid + H+ in the cytosol. Plasmanylcholine 2-acylhydrolase (EC 3.1.1.4), encoded by nma:NMA2021.
- Plasmenylethanolamine + H2O <=> 1-Alkenylglycerophosphoethanolamine + Carboxylic acid + H+ in the cytosol. Plasmenylethanolamine 2-acylhydrolase (EC 3.1.1.4), encoded by nma:NMA2021.

Lipoic acid metabolism
- Apoprotein + Octanoyl-ACP <=> Protein N6-(octanoyl)lysine + H+ + ACP in the cytosol. octanoyl-[acp]:protein N6-octanoyltransferase (EC 2.3.1.181), encoded by nmm:NMBM01240149_0958.

Pentose and glucuronate interconversions
- UTP + Glucose-1-phosphate <=> PPi + UDP-glucose in the cytosol. GALU (EC 2.7.7.9), encoded by nmw:NMAA_0486.
- D-Altronate + NAD <=> D-Tagaturonate + NADH + H+ in the cytosol. D-Altronate:NAD+ 3-oxidoreductase (EC 1.1.1.58), encoded by sbu:SpiBuddy_3010.

enterobacterial common antigen biosynthesis
- UDP-N-acetylglucosamine + Undecaprenylphosphate <=> Undecaprenyl diphospho N-acetyl-glucosamine + UMP in the cytosol. Udp-N-Acetyl-D-Glucosamine:Undecaprenyl-Phosphate N-Acetyl-D-Glucosamine Phosphotransferase (EC 2.7.8.33), encoded by gur:Gura_3046.

superpathway of (Kdo)2-lipid A biosynthesis
- D-Ribulose5-phosphate <=> D-Arabinose5-phosphate in the cytosol. D-Arabinose-5-Phosphate Aldose-Ketose-Isomerase (EC 5.3.1.13), encoded by nma:NMA2135.

Butanoate metabolism
- BDOH + NAD <=> ACTN + NADH + H+ in the cytosol. (R,R)-Butane-2,3-diol:NAD+ oxidoreductase (EC 1.1.1.4), encoded by nmx:NMA510612_0907.
- (-)-acetoin + NAD <=> DTYL + NADH + H+ in the cytosol. (R)-Acetoin:NAD+ oxidoreductase (EC 1.1.1.303), encoded by nmx:NMA510612_0907.

glycerol degradation V
- Glycerone + Phosphoenolpyruvate => Pyruvate + Glycerone-phosphate in the cytosol. Phosphoenolpyruvate:glycerone phosphotransferase (EC 2.7.1.121), encoded by plap:EAO79_14435.

Limonene and pinene degradation
- (4S,7R)-4-Isopropenyl-7-methyl-2-oxo-oxepanone + H2O => (3S)-6-Hydroxy-3-isopropenyl-heptanoate + H+ in the cytosol. 4-isopropenyl-7-methyloxepan-2-one lactonohydrolase (EC 3.1.1.83), encoded by lmoi:VV02_08280.

Caprolactam degradation
- 2-Oxepanone + H2O => 6-Hydroxyhexanoate + H+ in the cytosol. epsilon-Caprolactone lactonohydrolase (EC 3.1.1.-, 3.1.1.17), encoded by lmoi:VV02_08280.

thiazole biosynthesis III (eukaryotes)
- NAD + Glycine + L-Cysteine => 2-carboxylate-4-methyl-5-beta-(ethyl adenosine 5-diphosphate) thiazole + 3 H2O + L-Alanine + Nicotinamide in the cytosol. Rxnqt-4300.C, no gene assigned.
- 2-carboxylate-4-methyl-5-beta-(ethyl adenosine 5-diphosphate) thiazole + H2O => CO2 + AMP + H+ + 4-Methyl-5--2-phosphoethyl-thiazole in the cytosol. Rxnqt-4301.C, no gene assigned.

C4 photosynthetic carbon assimilation cycle, NAD-ME type
- L-Alanine [extracellular] => L-Alanine [cytosol]. L-alanine transport via diffusion (extracellular to periplasm), no gene assigned.

iron reduction and absorption
- 2 Fe2+ [extracellular] => 2 Fe2+ [cytosol]. RXN-9458.ce, no gene assigned.